One subsystem of SRR9205633.asm1 (Gibbons-Lab/2021_microbiome_course_data), a genome-scale metabolic model of an organism or community that the file does not name: 128 reactions and 113 genes.
The model file names no subsystems; reactions are grouped by the subsystem or pathway that their identifiers have in BiGG, VMH, KEGG or MetaCyc, so a group may be only a fragment of its pathway.

1. 4-amino-4-deoxychorismate synthase, EC 2.6.1.85
   Chorismate + L-Glutamine → 4-amino-4-deoxychorismate + L-Glutamate  (cytosol)
   Genes: k141_14_412 or k141_14_76 or k141_14_77 or (k141_14_412 and k141_14_76) or (k141_14_76 and k141_14_77)

2. 4-aminobenzoate synthase, EC 4.1.3.38
   4-amino-4-deoxychorismate → 4-Aminobenzoate + H+ + Pyruvate  (cytosol)
   Genes: k141_14_412

3. Dihydropteroate synthase, EC 2.5.1.15
   4-Aminobenzoate + 6-hydroxymethyl-dihydropterin pyrophosphate → Dihydropteroate + Diphosphate  (cytosol)
   Genes: k141_27_200

4. Dihydrofolate synthase, EC 6.3.2.12, 6.3.2.17
   ATP + Dihydropteroate + L-Glutamate → ADP + 7,8-Dihydrofolate + H+ + Phosphate  (cytosol)
   Genes: k141_36_94

5. Dihydrofolate reductase, EC 1.5.1.3
   7,8-Dihydrofolate + H+ + NADPH ⇌ NADP+ + 5,6,7,8-Tetrahydrofolate  (cytosol)
   Genes: k141_48_17 or k141_54_268 or k141_54_269

6. 1-deoxy-D-xylulose 5-phosphate synthase, EC 2.2.1.7
   Glyceraldehyde 3-phosphate + H+ + Pyruvate → CO2 + 1-deoxy-D-xylulose 5-phosphate  (cytosol)
   Genes: k141_27_576 or k141_8_22

7. 1-deoxy-D-xylulose reductoisomerase, EC 1.1.1.267
   1-deoxy-D-xylulose 5-phosphate + H+ + NADPH → 2-C-methyl-D-erythritol 4-phosphate + NADP+  (cytosol)
   Genes: k141_54_235

8. 2-C-methyl-D-erythritol 4-phosphate cytidylyltransferase, EC 2.7.7.60
   2-C-methyl-D-erythritol 4-phosphate + CTP + H+ → 4-(cytidine 5'-diphospho)-2-C-methyl-D-erythritol + Diphosphate  (cytosol)
   Genes: k141_46_120 or k141_51_34

9. 4-(cytidine 5'-diphospho)-2-C-methyl-D-erythritol kinase, EC 2.7.1.148
   4-(cytidine 5'-diphospho)-2-C-methyl-D-erythritol + ATP → 2-phospho-4-(cytidine 5'-diphospho)-2-C-methyl-D-erythritol + ADP + H+  (cytosol)
   Genes: k141_14_145

10. 2-C-methyl-D-erythritol 2,4-cyclodiphosphate synthase, EC 4.6.1.12
   2-phospho-4-(cytidine 5'-diphospho)-2-C-methyl-D-erythritol → 2-C-methyl-D-erythritol 2,4-cyclodiphosphate + CMP  (cytosol)
   Genes: k141_46_120

11. 2C-methyl-D-erythritol 2,4 cyclodiphosphate dehydratase
   2-C-methyl-D-erythritol 2,4-cyclodiphosphate + NADH → 1-hydroxy-2-methyl-2-(E)-butenyl 4-diphosphate + H2O + NAD+  (cytosol)
   Genes: k141_37_31

12. 1-hydroxy-2-methyl-2-(E)-butenyl 4-diphosphate reductase (dmpp), EC 1.17.1.2
   1-hydroxy-2-methyl-2-(E)-butenyl 4-diphosphate + H+ + NADH → Dimethylallyl diphosphate + H2O + NAD+  (cytosol)
   Genes: k141_10_67 or k141_54_281

13. Dimethylallyltranstransferase, EC 2.5.1.1
   Dimethylallyl diphosphate + Isopentenyl diphosphate → Geranyl diphosphate + Diphosphate  (cytosol)
   Genes: k141_17_17 or k141_54_278

14. Geranyltranstransferase, EC 2.5.1.10
   Geranyl diphosphate + Isopentenyl diphosphate → Farnesyl diphosphate + Diphosphate  (cytosol)
   Genes: k141_17_17 or k141_27_247 or k141_54_278

15. Octaprenyl pyrophosphate synthase, EC 2.5.1.90
   Farnesyl diphosphate + 5 Isopentenyl diphosphate → All-trans-Octaprenyl diphosphate + 5 Diphosphate  (cytosol)
   Genes: k141_17_17

16. 1,4-dihydroxy-2-naphthoate octaprenyltransferase, EC 2.5.1.74
   1,4-Dihydroxy-2-naphthoate + H+ + All-trans-Octaprenyl diphosphate → 2-Demethylmenaquinol 8 + CO2 + Diphosphate  (cytosol)
   Genes: k141_54_246

17. S-adenosylmethione:2-demthylmenaquinole methyltransferase (menaquinone 8), EC 2.1.1.163
   2-Demethylmenaquinol 8 + S-Adenosyl-L-methionine → S-Adenosyl-L-homocysteine + H+ + Menaquinol 8  (cytosol)
   Genes: k141_27_615

18. Undecaprenyl diphosphate synthase, EC 2.5.1.31
   Farnesyl diphosphate + 8 Isopentenyl diphosphate + H+ → 8 Diphosphate + Undecaprenyl diphosphate  (cytosol)
   Genes: k141_27_247 or (k141_17_17 and k141_27_247)

19. 1-hydroxy-2-methyl-2-(E)-butenyl 4-diphosphate reductase (ipdp), EC 1.17.1.2
   1-hydroxy-2-methyl-2-(E)-butenyl 4-diphosphate + H+ + NADH → H2O + Isopentenyl diphosphate + NAD+  (cytosol)
   Genes: k141_10_67 or k141_54_281

20. Pyridoxine 5'-phosphate synthase
   1-deoxy-D-xylulose 5-phosphate + NAD+ + O-Phospho-4-hydroxy-L-threonine → CO2 + 2 H2O + H+ + NADH + Pyridoxine 5'-phosphate + Phosphate  (cytosol)
   Genes: k141_10_32 or k141_51_39 or (k141_10_32 and k141_51_39)

21. Pyridoxine 5'-phosphate oxidase, EC 1.4.3.5
   O2 + Pyridoxine 5'-phosphate → Hydrogen peroxide + Pyridoxal 5'-phosphate  (cytosol)
   Genes: k141_43_56

22. D-alanine transaminase
   D-Alanine + Pyridoxal 5'-phosphate → Pyridoxamine 5'-phosphate + Pyruvate  (cytosol)
   Genes: k141_15_90

23. Hypothetical enyme, EC 3.1.3.74
   H2O + Pyridoxamine 5'-phosphate → Phosphate + Pyridoxamine  (cytosol)

24. Pyridoxamine kinase, EC 2.7.1.35
   ATP + Pyridoxamine → ADP + H+ + Pyridoxamine 5'-phosphate  (cytosol)
   Genes: k141_54_142

25. Pyridoxamine 5'-phosphate oxidase, EC 1.4.3.5
   H2O + O2 + Pyridoxamine 5'-phosphate → Hydrogen peroxide + Ammonium + Pyridoxal 5'-phosphate  (cytosol)
   Genes: k141_43_56

26. Alanine transaminase
   L-Alanine + Pyridoxal 5'-phosphate → Pyridoxamine 5'-phosphate + Pyruvate  (cytosol)
   Genes: k141_15_90

27. Pyridoxal 5-phosphate phosphatase, EC 3.1.3.74
   H2O + Pyridoxal 5'-phosphate → Phosphate + Pyridoxal  (cytosol)
   Genes: k141_32_36

28. Pyridoxine 5-phosphate phosphatase, EC 3.1.3.74
   H2O + Pyridoxine 5'-phosphate → Phosphate + Pyridoxine  (cytosol)
   Genes: k141_32_36

29. Pyridoxine kinase, EC 2.7.1.35
   ATP + Pyridoxine → ADP + H+ + Pyridoxine 5'-phosphate  (cytosol)
   Genes: k141_54_142

30. Thiazole phosphate synthesis
   ATP + L-Cysteine + 1-deoxy-D-xylulose 5-phosphate + L-Tyrosine → 4-Hydroxy-benzyl alcohol + 4-Methyl-5-(2-phosphoethyl)-thiazole + L-Alanine + AMP + CO2 + H2O + H+ + Diphosphate  (cytosol)
   Genes: k141_14_189 or k141_14_193 or k141_27_33 or k141_54_402 or (k141_14_189 and k141_27_33) or (k141_14_189 and k141_14_190 and k141_14_193) or (k141_14_189 and k141_14_190 and k141_14_193 and k141_14_195) or (k141_14_189 and k141_14_190 and k141_14_193 and k141_51_35)

31. Thiamine-phosphate diphosphorylase, EC 2.5.1.3
   2-Methyl-4-amino-5-hydroxymethylpyrimidine diphosphate + 4-Methyl-5-(2-phosphoethyl)-thiazole + H+ → Diphosphate + Thiamin monophosphate  (cytosol)
   Genes: k141_14_194 or k141_14_394

32. Thiamine-phosphate kinase, EC 2.7.4.16
   ATP + Thiamin monophosphate → ADP + Thiamine diphosphate  (cytosol)
   Genes: k141_35_74

33. 2-oxoglutarate decarboxylase, EC 4.1.1.71
   2-Oxoglutarate + H+ + Thiamine diphosphate → CO2 + Succinate semialdehyde-thiamin diphosphate anion  (cytosol)
   Genes: k141_43_138

34. 2-succinyl-6-hydroxy-2,4-cyclohexadiene 1-carboxylate synthase
   Isochorismate + Succinate semialdehyde-thiamin diphosphate anion → 2-Succinyl-6-hydroxy-2,4-cyclohexadiene-1-carboxylate + Pyruvate + Thiamine diphosphate  (cytosol)
   Genes: k141_43_138

35. O-succinylbenzoate-CoA synthase, EC 4.2.1.113
   2-Succinyl-6-hydroxy-2,4-cyclohexadiene-1-carboxylate → H2O + O-Succinylbenzoate  (cytosol)

36. O-succinylbenzoate-CoA ligase, EC 6.2.1.26
   ATP + CoA + O-Succinylbenzoate → AMP + Diphosphate + O-Succinylbenzoyl-CoA  (cytosol)
   Genes: k141_16_51 or k141_43_77

37. 1,4-dihydroxy-2-napthoyl-CoA synthase
   H+ + O-Succinylbenzoyl-CoA → 1,4-dihydroxy-2-napthoyl-CoA + H2O  (cytosol)
   Genes: k141_43_136

38. 1,4-dihydroxy-2-napthoyl-CoA thioesterase
   1,4-dihydroxy-2-napthoyl-CoA + H2O → CoA + 1,4-Dihydroxy-2-naphthoate + H+  (cytosol)
   Genes: k141_43_140

39. Naphthoate synthase, EC 4.1.3.36
   O-Succinylbenzoyl-CoA → CoA + 1,4-Dihydroxy-2-naphthoate  (cytosol)
   Genes: k141_43_136

40. Thiamin pyrophosphatase, EC 3.6.1.-, 3.6.1.15
   H2O + Thiamine diphosphate → H+ + Phosphate + Thiamin monophosphate  (cytosol)
   Genes: k141_23_39

41. 8-amino-7-oxononanoate synthase, EC 2.3.1.47
   L-Alanine + H+ + Pimeloyl-CoA ⇌ 8-Amino-7-oxononanoate + CO2 + CoA  (cytosol)
   Genes: k141_14_316 or k141_15_349 or k141_30_51 or k141_36_108

42. Adenosylmethionine-8-amino-7-oxononanoate transaminase, EC 2.6.1.62
   8-Amino-7-oxononanoate + S-Adenosyl-L-methionine ⇌ S-Adenosyl-4-methylthio-2-oxobutanoate + 7,8-Diaminononanoate  (cytosol)
   Genes: k141_30_52

43. Dethiobiotin synthase, EC 6.3.3.3
   ATP + CO2 + 7,8-Diaminononanoate → ADP + Dethiobiotin + 3 H+ + Phosphate  (cytosol)
   Genes: k141_30_49

44. Biotin synthase (ala-L producing)
   L-Cysteine + Dethiobiotin ⇌ L-Alanine + Biotin + 2 H+  (cytosol)
   Genes: k141_30_52

45. Biotin synthase, EC 2.8.1.6
   Dethiobiotin + 2 Sulfur ⇌ Biotin + Hydrogen sulfide  (cytosol)
   Genes: k141_30_52

46. Biotin synthase, EC 2.8.1.6
   S-Adenosyl-L-methionine + Dethiobiotin + Sulfur → Biotin + 5'-Deoxyadenosine + H+ + L-Methionine  (cytosol)
   Genes: k141_30_52

47. 5'-deoxyadenosine nuclosidase
   5'-Deoxyadenosine + H2O → 5'-deoxyribose + Adenine  (cytosol)

48. DTBTST
   2 S-Adenosyl-L-methionine + Dethiobiotin + Sulfur → Biotin + 2 5'-Deoxyadenosine + 2 L-Methionine  (cytosol)
   Genes: k141_30_52

49. Glutamyl-tRNA synthetase, EC 6.1.1.17, 6.1.1.24
   ATP + L-Glutamate + TRNA (Glu) → AMP + L-Glutamyl-tRNA(Glu) + Diphosphate  (cytosol)
   Genes: k141_36_22 or k141_8_61

50. Glutamyl-tRNA reductase, EC 1.2.1.70
   L-Glutamyl-tRNA(Glu) + H+ + NADPH → L-Glutamate 1-semialdehyde + NADP+ + TRNA (Glu)  (cytosol)

51. Glutamate-1-semialdehyde aminotransferase, EC 5.4.3.8
   L-Glutamate 1-semialdehyde ⇌ 5-Amino-4-oxopentanoate  (cytosol)
   Genes: k141_54_435

52. Porphobilinogen synthase, EC 4.2.1.24
   2 5-Amino-4-oxopentanoate → 2 H2O + H+ + Porphobilinogen  (cytosol)

53. Hydroxymethylbilane synthase, EC 2.5.1.61, 4.3.1.8
   H2O + 4 Porphobilinogen → Hydroxymethylbilane + 4 Ammonium  (cytosol)

54. Uroporphyrinogen-III synthase, EC 4.2.1.75
   Hydroxymethylbilane → H2O + Uroporphyrinogen III  (cytosol)
   Genes: k141_14_203

55. Uroporphyrinogen methyltransferase, EC 2.1.1.107
   2 S-Adenosyl-L-methionine + Uroporphyrinogen III → 2 S-Adenosyl-L-homocysteine + Dihydrosirohydrochlorin + H+  (cytosol)
   Genes: k141_14_203

56. Sirohydrochlorin dehydrogenase (NAD), EC 1.3.1.76
   Dihydrosirohydrochlorin + NAD+ → H+ + NADH + Sirohydrochlorin  (cytosol)
   Genes: k141_14_203

57. Sirohydrochlorin ferrochelatase, EC 4.99.1.4
   Fe2+ + Sirohydrochlorin → 3 H+ + Siroheme  (cytosol)
   Genes: k141_14_203

58. Uroporphyrinogen decarboxylase (uroporphyrinogen III), EC 4.1.1.37
   4 H+ + Uroporphyrinogen III → 4 CO2 + Coproporphyrinogen III  (cytosol)

59. Coproporphyrinogen oxidase (O2 required), EC 1.3.3.3
   Coproporphyrinogen III + 2 H+ + O2 → 2 CO2 + 2 H2O + Protoporphyrinogen IX  (cytosol)
   Genes: k141_15_433 or k141_54_379

60. Protoporphyrinogen oxidase (aerobic), EC 1.3.3.4
   1.5 O2 + Protoporphyrinogen IX → 3 H2O + Protoporphyrin  (cytosol)
   Genes: k141_27_250

61. Ferrochelatase, EC 4.99.1.1
   Fe2+ + Protoporphyrin → 2 H+ + Protoheme  (cytosol)
   Genes: k141_15_78

62. Oxygen Independent coproporphyrinogen-III oxidase, EC 1.3.98.3, 1.3.99.22
   2 S-Adenosyl-L-methionine + Coproporphyrinogen III → 2 CO2 + 2 5'-Deoxyadenosine + 2 L-Methionine + Protoporphyrinogen IX  (cytosol)
   Genes: k141_15_393 or k141_15_433 or k141_54_379

63. O-Phospho-4-hydroxy-L-threonine:2-oxoglutarate aminotransferase, EC 2.6.1.52
   L-Glutamate + 2-Oxo-3-hydroxy-4-phosphobutanoate ⇌ 2-Oxoglutarate + O-Phospho-4-hydroxy-L-threonine  (cytosol)
   Genes: k141_15_307

64. 2-succinyl-5-enolpyruvyl-6-hydroxy-3-cyclohexene-1-carboxylate synthase, EC 2.2.1.9
   2-Oxoglutarate + H+ + Isochorismate → 2-succinyl-5-enolpyruvyl-6-hydroxy-3-cyclohexene-1-carboxylate + CO2  (cytosol)
   Genes: k141_43_138

65. 2-succinyl-6-hydroxy-2,4-cyclohexadiene 1-carboxylate synthase, EC 4.2.99.20
   2-succinyl-5-enolpyruvyl-6-hydroxy-3-cyclohexene-1-carboxylate → 2-Succinyl-6-hydroxy-2,4-cyclohexadiene-1-carboxylate + Pyruvate  (cytosol)
   Genes: k141_43_138

66. 4-Hydroxy-L-threonine synthase, EC 4.2.3.1
   H2O + O-Phospho-4-hydroxy-L-threonine → 4-Hydroxy-L-threonine + Phosphate  (cytosol)
   Genes: k141_27_337

67. 4-Hydroxy-L-threonine kinase, EC 2.7.1
   4-Hydroxy-L-threonine + ATP → ADP + H+ + O-Phospho-4-hydroxy-L-threonine  (cytosol)

68. Adenosyl cobinamide kinase, EC 2.7.1.156
   Adenosyl cobinamide + ATP → Adenosyl cobinamide phosphate + ADP + H+  (cytosol)
   Genes: k141_14_255

69. S-adenosylmethione:2-demethylmenaquinone methyltransferase
   2-Demethylmenaquinone 8 + S-Adenosyl-L-methionine → S-Adenosyl-L-homocysteine + H+ + Menaquinone 8  (cytosol)
   Genes: k141_27_615

70. L-aspartate oxidase
   L-Aspartate + Menaquinone 8 → H+ + Iminoaspartate + Menaquinol 8  (cytosol)
   Genes: k141_23_15

71. Quinolinate synthase, EC 2.5.1.72
   Dihydroxyacetone phosphate + Iminoaspartate → 2 H2O + Phosphate + Quinolinate  (cytosol)
   Genes: k141_23_38

72. Nicotinate-nucleotide diphosphorylase (carboxylating), EC 2.4.2.19
   2 H+ + 5-Phospho-alpha-D-ribose 1-diphosphate + Quinolinate → CO2 + Nicotinate D-ribonucleotide + Diphosphate  (cytosol)
   Genes: k141_43_41

73. 4-amino-2-methyl-5-phosphomethylpyrimidine synthetase
   5-amino-1-(5-phospho-D-ribosyl)imidazole + H2O + NAD+ → 4-Amino-2-methyl-5-phosphomethylpyrimidine + 2 Formate + 3 H+ + NADH  (cytosol)
   Genes: k141_14_192

74. Phosphomethylpyrimidine kinase, EC 2.7.4.7
   4-Amino-2-methyl-5-phosphomethylpyrimidine + ATP → 2-Methyl-4-amino-5-hydroxymethylpyrimidine diphosphate + ADP  (cytosol)
   Genes: k141_14_394 or k141_54_142

75. Aspartate 1-decarboxylase, EC 4.1.1.11, 4.1.1.15
   L-Aspartate + H+ → Beta-Alanine + CO2  (cytosol)
   Genes: k141_10_99 or k141_27_197

76. Pantothenate synthase, EC 6.3.2.1
   Beta-Alanine + ATP + (R)-Pantoate → AMP + H+ + (R)-Pantothenate + Diphosphate  (cytosol)
   Genes: k141_10_100

77. Pantothenate kinase, EC 2.7.1.33
   ATP + (R)-Pantothenate → D-4'-Phosphopantothenate + ADP + H+  (cytosol)

78. Phosphopantothenate-cysteine ligase, EC 6.3.2.5
   D-4'-Phosphopantothenate + CTP + L-Cysteine → N-((R)-4-Phosphopantothenoyl)-L-cysteine + CMP + H+ + Diphosphate  (cytosol)
   Genes: k141_36_99

79. Phosphopantothenoylcysteine decarboxylase, EC 4.1.1.36
   N-((R)-4-Phosphopantothenoyl)-L-cysteine + H+ → CO2 + Pantetheine 4'-phosphate  (cytosol)
   Genes: k141_36_99

80. Pantetheine-phosphate adenylyltransferase, EC 2.7.7.3
   ATP + H+ + Pantetheine 4'-phosphate → Dephospho-CoA + Diphosphate  (cytosol)
   Genes: k141_23_77

81. Dephospho-CoA kinase, EC 2.7.1.24
   ATP + Dephospho-CoA → ADP + CoA + H+  (cytosol)
   Genes: k141_43_241

82. L-aspartate oxidase
   L-Aspartate + Ubiquinone-8 → H+ + Iminoaspartate + Ubiquinol-8  (cytosol)
   Genes: k141_23_15

83. L-aspartate oxidase, EC 1.5.99
   L-Aspartate + Fumarate → H+ + Iminoaspartate + Succinate  (cytosol)
   Genes: k141_23_15

84. L-aspartate oxidase, EC 1.4.3.16
   L-Aspartate + O2 → Hydrogen peroxide + H+ + Iminoaspartate  (cytosol)
   Genes: k141_23_15

85. 6-carboxyhexanoate-CoA ligase, EC 6.2.1.14
   ATP + CoA + Pimelate → AMP + Pimeloyl-CoA + Diphosphate  (cytosol)

86. 3,4-Dihydroxy-2-butanone-4-phosphate synthase, EC 4.1.99.12
   D-Ribulose 5-phosphate → 3,4-dihydroxy-2-butanone 4-phosphate + Formate  (cytosol)
   Genes: k141_24_85 or k141_27_321

87. Riboflavin synthase, EC 2.5.1.78, 2.5.1.9
   4-(1-D-Ribitylamino)-5-aminouracil + 3,4-dihydroxy-2-butanone 4-phosphate → 6,7-Dimethyl-8-(1-D-ribityl)lumazine + 2 H2O + Phosphate  (cytosol)
   Genes: k141_10_147 or k141_36_15 or (k141_10_147 and k141_36_15)

88. Riboflavin synthase, EC 2.5.1.9
   2 6,7-Dimethyl-8-(1-D-ribityl)lumazine → 4-(1-D-Ribitylamino)-5-aminouracil + Riboflavin C17H20N4O6  (cytosol)
   Genes: k141_10_147 or k141_36_15 or (k141_10_147 and k141_36_15)

89. Riboflavin kinase, EC 2.7.1.26
   ATP + Riboflavin C17H20N4O6 → ADP + FMN C17H19N4O9P + H+  (cytosol)
   Genes: k141_37_12

90. FMN adenylyltransferase, EC 2.7.7.2
   ATP + FMN C17H19N4O9P + H+ → FAD + Diphosphate  (cytosol)
   Genes: k141_37_12

91. FMN reductase, EC 1.5.1.-, 1.5.1.38, 1.5.1.39
   FMN C17H19N4O9P + H+ + NADPH → Reduced FMN + NADP+  (cytosol)
   Genes: k141_14_62 or k141_19_43

92. 1-Deoxy-D-xylulose kinase, EC 2.7.1
   ATP + 1-deoxy-D-xylulose → ADP + 1-deoxy-D-xylulose 5-phosphate + H+  (cytosol)
   Genes: k141_14_392

93. Erythrose 4-phosphate dehydrogenase, EC 1.2.1.72
   D-Erythrose 4-phosphate + H2O + NAD+ ⇌ 4-Phospho-D-erythronate + 2 H+ + NADH  (cytosol)
   Genes: k141_10_137

94. Erythronate 4-phosphate (4per) dehydrogenase, EC 1.1.1.290
   4-Phospho-D-erythronate + NAD+ ⇌ H+ + NADH + 2-Oxo-3-hydroxy-4-phosphobutanoate  (cytosol)
   Genes: k141_32_58 or k141_43_51

95. GDP diphosphokinase, EC 2.7.6.5
   ATP + GDP → AMP + H+ + Guanosine 3',5'-bis(diphosphate)  (cytosol)
   Genes: k141_15_126 or k141_27_477

96. Guanosine-3',5'-bis(diphosphate) 3'-diphosphatase, EC 3.1.7.2
   H2O + Guanosine 3',5'-bis(diphosphate) → GDP + Diphosphate  (cytosol)
   Genes: k141_10_62 or k141_27_477

97. Glutathione oxidoreductase, EC 1.8.1.7
   Oxidized glutathione + H+ + NADPH ⇌ 2 Reduced glutathione + NADP+  (cytosol)
   Genes: k141_27_300 or k141_43_21

98. Glutathione hydralase (periplasmic), EC 3.4.19.13
   Reduced glutathione + H2O → Cys Gly + L-Glutamate  (periplasm)

99. GTP cyclohydrolase I, EC 3.5.4.16
   GTP + H2O → 2-Amino-4-hydroxy-6-(erythro-1,2,3-trihydroxypropyl)dihydropteridine triphosphate + Formate + H+  (cytosol)
   Genes: k141_51_26

100. Dihydroneopterin triphosphate pyrophosphatase, EC 3.6.1.67
   2-Amino-4-hydroxy-6-(erythro-1,2,3-trihydroxypropyl)dihydropteridine triphosphate + H2O → Dihydroneopterin monophosphate + H+ + Diphosphate  (cytosol)
   Genes: k141_15_293 or k141_19_77 or k141_36_151

101. Dihydroneopterin monophosphate dephosphorylase, EC 3.6.1.-
   Dihydroneopterin monophosphate + H2O → Dihydroneopterin + Phosphate  (cytosol)
   Genes: k141_15_293 or k141_19_77 or k141_34_8

102. Dihydroneopterin aldolase reversible, EC 4.1.2.25
   Dihydroneopterin ⇌ 6-hydroxymethyl dihydropterin + Glycolaldehyde  (cytosol)
   Genes: k141_36_320 or k141_54_362

103. 6-hydroxymethyl-dihydropterin pyrophosphokinase, EC 2.7.6.3
   6-hydroxymethyl dihydropterin + ATP → 6-hydroxymethyl-dihydropterin pyrophosphate + AMP + H+  (cytosol)
   Genes: k141_27_200 or k141_6_20

104. GTP cyclohydrolase II (25drapp), EC 3.5.4.25
   GTP + 3 H2O → 2,5-Diamino-6-(ribosylamino)-4-(3H)-pyrimidinone 5'-phosphate + Formate + 2 H+ + Diphosphate  (cytosol)
   Genes: k141_27_321

105. Diaminohydroxyphosphoribosylaminopryrimidine deaminase (25drapp), EC 3.5.4.26
   2,5-Diamino-6-(ribosylamino)-4-(3H)-pyrimidinone 5'-phosphate + H2O + H+ → 5-Amino-6-(5'-phosphoribosylamino)uracil + Ammonium  (cytosol)
   Genes: k141_27_249

106. 5-amino-6-(5-phosphoribosylamino)uracil reductase, EC 1.1.1.193
   5-Amino-6-(5'-phosphoribosylamino)uracil + H+ + NADPH → 5-Amino-6-(5'-phosphoribitylamino)uracil + NADP+  (cytosol)
   Genes: k141_27_249

107. Pyrimidine phosphatase, EC 3.1.3.-, 3.1.3.104
   5-Amino-6-(5'-phosphoribitylamino)uracil + H2O → 4-(1-D-Ribitylamino)-5-aminouracil + Phosphate  (cytosol)
   Genes: k141_10_114 or (k141_10_147 and k141_36_15)

108. GTP diphosphokinase, EC 2.7.6.5
   ATP + GTP → AMP + Guanosine 3'-diphosphate 5'-triphosphate + H+  (cytosol)
   Genes: k141_15_126 or k141_27_477

109. Guanosine 3'-diphosphate 5'-triphosphate 3'-diphosphatase, EC 3.1.7.2
   Guanosine 3'-diphosphate 5'-triphosphate + H2O → GTP + Diphosphate  (cytosol)
   Genes: k141_10_62 or k141_27_477

110. Hydroxyethylthiazole kinase, EC 2.7.1.50
   4-Methyl-5-(2-hydroxyethyl)-thiazole + ATP → 4-Methyl-5-(2-phosphoethyl)-thiazole + ADP + H+  (cytosol)
   Genes: k141_14_194 or k141_51_35 or k141_54_402

111. Hydroxymethylpyrimidine kinase (ATP), EC 2.7.1.49
   4-Amino-5-hydroxymethyl-2-methylpyrimidine + ATP → 4-Amino-2-methyl-5-phosphomethylpyrimidine + ADP + H+  (cytosol)
   Genes: k141_14_394

112. Isochorismate synthase, EC 5.4.4.2
   Chorismate ⇌ Isochorismate  (cytosol)
   Genes: k141_43_138 or k141_43_139

113. Lipoate-ATP adenylate transferase, EC 2.7.7.63, 6.3.1.20
   ATP + Lipoate + H+ → Lipoyl-AMP + Diphosphate  (cytosol)
   Genes: k141_30_67

114. Lipoyl-adenylate protein ligase
   Lipoyl-AMP → AMP + Lipoate (protein bound)  (cytosol)
   Genes: k141_30_67

115. 3-methyl-2-oxobutanoate hydroxymethyltransferase, EC 2.1.2.11
   3-Methyl-2-oxobutanoate + H2O + 5,10-Methylenetetrahydrofolate → 2-Dehydropantoate + 5,6,7,8-Tetrahydrofolate  (cytosol)
   Genes: k141_15_130

116. 2-dehydropantoate 2-reductase, EC 1.1.1.169
   2-Dehydropantoate + H+ + NADPH → NADP+ + (R)-Pantoate  (cytosol)
   Genes: k141_54_291

117. NAD diphosphatase, EC 3.6.1.22, 3.6.1.9
   H2O + NAD+ → AMP + 2 H+ + NMN  (cytosol)
   Genes: k141_14_291 or k141_14_389 or k141_43_23

118. Nicotinamide-nucleotide adenylyltransferase, EC 2.7.7.1, 2.7.7.18
   ATP + H+ + NMN → NAD+ + Diphosphate  (cytosol)
   Genes: k141_54_244

119. Nicotinamide-nucleotide amidase, EC 3.5.1.42
   H2O + NMN → Ammonium + Nicotinate D-ribonucleotide  (cytosol)
   Genes: k141_14_263

120. NAD kinase, EC 2.7.1.23
   ATP + NAD+ → ADP + H+ + NADP+  (cytosol)
   Genes: k141_51_40

121. NAD nucleosidase, EC 3.2.2.5, 3.2.2.6, 3.5.1.-
   H2O + NAD+ → ADPribose + H+ + Nicotinamide  (cytosol)

122. NAD synthase (nh3), EC 6.3.1.5, 6.3.5.1
   ATP + Deamino-NAD+ + Ammonium → AMP + H+ + NAD+ + Diphosphate  (cytosol)
   Genes: k141_36_257

123. Nicotinic acid mononucleotide pyrophosphorylase, EC 6.3.4.21
   ATP + H2O + Nicotinate + 5-Phospho-alpha-D-ribose 1-diphosphate → ADP + Nicotinate D-ribonucleotide + Phosphate + Diphosphate  (cytosol)
   Genes: k141_54_85

124. Ribosylnicotinamide kinase, EC 2.7.1.22
   ATP + N Ribosylnicotinamide → ADP + H+ + NMN  (cytosol)

125. L threonine phosphate decarboxylase, EC 4.1.1.81
   H+ + L-Threonine O-3-phosphate → D-1-Aminopropan-2-ol O-phosphate + CO2  (cytosol)
   Genes: k141_14_250 or k141_7_6

126. Tyrosine lyase, EC 4.1.99.19
   S-Adenosyl-L-methionine + NADPH + L-Tyrosine → P-Cresol + 5'-Deoxyadenosine + Dehydroglycine + H+ + L-Methionine + NADP+  (cytosol)
   Genes: k141_14_193

127. Iron-sulfur cluster damage (peroxide, spontaneous)
   2 [4Fe-4S] iron-sulfur cluster + Hydrogen peroxide + 2 H+ → 2 [3Fe-4S] damaged iron-sulfur cluster + 2 Iron (Fe3+) + 2 H2O  (cytosol)
   Genes: none (spontaneous)

128. Iron-sulfur cluster repair
   [3Fe-4S] damaged iron-sulfur cluster + Fe2+ → [4Fe-4S] iron-sulfur cluster  (cytosol)
   Genes: k141_54_68

Subsystem: Cofactor and Prosthetic Group Biosynthesis